Butanoate metabolism - Hymenobacter sp. BT18
KEGG pathway hrs00650
Organism: Hymenobacter sp. BT18 (Prokaryotes > Bacteria > Bacteroidota > Hymenobacter)
Derived from the reference map by orthology, which does not show that the pathway is active here.
Class: Metabolism > Carbohydrate metabolism

Reactions:
* Acetyl-CoA <=> Acetoacetyl-CoA. 2 Acetyl-CoA <=> CoA + Acetoacetyl-CoA (R00238, EC 2.3.1.9). Catalysed by acetyl-CoA C-acetyltransferase: HER32_18690.
* (S)-3-Hydroxy-3-methylglutaryl-CoA => Acetoacetate + Acetyl-CoA. (S)-3-Hydroxy-3-methylglutaryl-CoA <=> Acetyl-CoA + Acetoacetate (R01360, EC 4.1.3.4). Catalysed by hydroxymethylglutaryl-CoA lyase: HER32_19860.
* Succinate semialdehyde => Succinate. Succinate semialdehyde + NAD+ + H2O <=> Succinate + NADH + H+ (R00713, EC 1.2.1.16). Catalysed by succinate-semialdehyde dehydrogenase / glutarate-semialdehyde dehydrogenase: HER32_18990.
* Succinate semialdehyde => Succinate. Succinate semialdehyde + NADP+ + H2O <=> Succinate + NADPH + H+ (R00714, EC 1.2.1.16, 1.2.1.79). Catalysed by succinate-semialdehyde dehydrogenase / glutarate-semialdehyde dehydrogenase: HER32_18990.
* Acetoacetate <=> Acetoacetyl-CoA. Succinyl-CoA + Acetoacetate <=> Succinate + Acetoacetyl-CoA (R00410, EC 2.8.3.5). Catalysed by 3-oxoacid CoA-transferase subunit A: HER32_05455; 3-oxoacid CoA-transferase subunit B: HER32_05460.
* Succinate <=> Fumarate. Quinone + Succinate <=> Hydroquinone + Fumarate (R02164, EC 1.3.5.1). Catalysed by succinate dehydrogenase flavoprotein subunit: HER32_17100; succinate dehydrogenase iron-sulfur subunit: HER32_17095; succinate dehydrogenase cytochrome b subunit: HER32_17105.
* Pyruvate => (S)-2-Acetolactate. (S)-2-Acetolactate + CO2 <=> 2 Pyruvate (R00226, EC 2.2.1.6). Catalysed by acetolactate synthase I/II/III large subunit: ilvB (HER32_04655); acetolactate synthase I/III small subunit: ilvN (HER32_04660).
* Diacetyl => (S)-Acetoin. Diacetyl + NADH + H+ <=> (S)-Acetoin + NAD+ (R09078, EC 1.1.1.304). Catalysed by meso-butanediol dehydrogenase / (S,S)-butanediol dehydrogenase / diacetyl reductase: HER32_17745.
* (S)-Acetoin <=> (S,S)-Butane-2,3-diol. (S,S)-Butane-2,3-diol + NAD+ <=> (S)-Acetoin + NADH + H+ (R03707, EC 1.1.1.76). Catalysed by meso-butanediol dehydrogenase / (S,S)-butanediol dehydrogenase / diacetyl reductase: HER32_17745.
* Butanoyl-CoA => Crotonoyl-CoA. Butanoyl-CoA + FAD <=> FADH2 + Crotonoyl-CoA (R01175, EC 1.3.8.1). Catalysed by butyryl-CoA dehydrogenase: HER32_08195.
* Crotonoyl-CoA <=> (S)-3-Hydroxybutanoyl-CoA. (S)-3-Hydroxybutanoyl-CoA <=> Crotonoyl-CoA + H2O (R03026, EC 4.2.1.150, 4.2.1.17). Catalysed by enoyl-CoA hydratase: HER32_19265; short-chain-enoyl-CoA hydratase: HER32_08410.
* (S)-3-Hydroxybutanoyl-CoA <=> Acetoacetyl-CoA. (S)-3-Hydroxybutanoyl-CoA + NAD+ <=> Acetoacetyl-CoA + NADH + H+ (R01975, EC 1.1.1.35). Catalysed by 3-hydroxyacyl-CoA dehydrogenase: HER32_12995.
* (S)-3-Hydroxybutanoyl-CoA <=> Acetoacetyl-CoA. (S)-3-Hydroxybutanoyl-CoA + NADP+ <=> Acetoacetyl-CoA + NADPH + H+ (R01976, EC 1.1.1.157). Catalysed by 3-hydroxybutyryl-CoA dehydrogenase: HER32_10110, HER32_11145, HER32_00015.
* meso-2,3-Butanediol <=> (R)-Acetoin. meso-2,3-Butanediol + NAD+ <=> (R)-Acetoin + NADH + H+ (R10505, EC 1.1.1.-). Catalysed by meso-butanediol dehydrogenase / (S,S)-butanediol dehydrogenase / diacetyl reductase: HER32_17745.
